Squalene and cholesterol synthesis in Escherichia coli BCE006 MS 23
Subsystem of AGORA2 Escherichia coli BCE006 MS 23, a genome-scale metabolic model of Escherichia coli BCE006 MS 23, version 2.01. It holds 4 reactions and 6 genes.

- (R)-5-Diphosphomevalonate + ATP → ADP + CO2 + Isopentenyl diphosphate + phosphate in the cytosol. Diphosphomevalonate Decarboxylase, Cytosol, encoded by WP_001395144.1.
- Isopentenyl diphosphate ⇌ Dimethylallyl diphosphate in the cytosol. Isopentenyl-Diphosphate D-Isomerase (EC 5.3.3.2), encoded by WP_001192788.1 or ECBCE006MS23_RS15900.
- Farnesyl diphosphate ⇌ alpha-Farnesene + Diphosphate in the cytosol. (2E,6E)-farnesyl-diphosphate diphosphate-lyase(alpha-farnesene-forming), encoded by ECBCE006MS23_RS13025 or WP_001333535.1.
- ATP + (R)-mevalonate → (R)-5-phosphonatomevalonate(3-) + ADP + H+ in the cytosol. Mevalonate Kinase (ATP) Cytosol, encoded by WP_001219309.1.

Genes: WP_001395144.1, ECBCE006MS23_RS13025, WP_001333535.1, WP_001192788.1, ECBCE006MS23_RS15900, WP_001219309.1